YL2 (AGStecher/OMM12-Resource): L-arabinose degradation I
Organism: Bifidobacterium animalis
3 reactions and 1 gene.

1. L-Arabinose aldose-ketose-isomerase, EC 5.3.1.4
   L-Arabinose <=> L-Ribulose  (cytosol)
   Genes: QQQ89606_1

2. L-Arabinose aldose-ketose-isomerase, EC 5.3.1.4
   beta-L-Arabinose <=> L-Ribulose  (cytosol)
   Genes: QQQ89606_1

3. L-Arabinose aldose-ketose-isomerase, EC 5.3.1.4
   alpha-L-Arabinose <=> L-Ribulose  (cytosol)
   Genes: QQQ89606_1